Steroid biosynthesis in Stanieria cyanosphaera (strain ATCC 29371 / PCC 7437)
Subsystem of Path2Models BMID000000142565, a genome-scale metabolic model of Stanieria cyanosphaera (strain ATCC 29371 / PCC 7437). It holds 2 reactions and 1 gene.
The model assigns no subsystems; reactions are grouped by the KEGG pathway of their KEGG reaction, so a group may be only a fragment of its pathway. Arrows are two-way because the pipeline did not curate directions.

1. farnesyl-diphosphate:farnesyl-diphosphate farnesyltransferase (MNXR59177_i), EC 2.5.1.-, 2.5.1.103, 2.5.1.21, 2.5.1.96
   2 Farnesyl diphosphate ⇌ diphosphate(3-) + presqualene diphosphate  (intracellular)
   Genes: Sta7437_1688

2. presqualene-diphosphate diphosphate-lyase (reducing, squalene-forming) (MNXR8602_i), EC 1.3.1.-, 1.3.1.96, 2.5.1.21
   H(+) + presqualene diphosphate + NADPH ⇌ diphosphate(3-) + squalene + NADP(+)  (intracellular)
   Genes: Sta7437_1688